One subsystem of P. pastoris model iMT1026 v3 (Ampholyt/ppa-yli-comparison), a genome-scale metabolic model of Komagataella phaffii GS115: 30 reactions and 20 genes.

1. 4-Hydroxy-L-threonine synthase, EC 4.2.3, 4.2.3.1
   H2O + O-Phospho-4-hydroxy-L-threonine -> Phosphate + 4-Hydroxy-L-threonine  (cytosol)
   Genes: PAS_chr2-1_0269

2. L-allo-threonine dehydrogenase, EC 1.1.1.381
   NADP + L-Allo-threonine <-> H+ + NADPH + L-2-Amino-3-oxobutanoate  (cytosol)
   Genes: PAS_chr3_0349

3. L-2-amino-3-oxobutanoate decarboxylation (spontaneous), EC 1.1.1.381
   H+ + L-2-Amino-3-oxobutanoate -> CO2 + Aminoacetone  (cytosol)

4. L-allo-Threonine Aldolase, EC 4.1.2.5
   L-Allo-threonine -> Glycine + Acetaldehyde  (cytosol)
   Genes: PAS_chr4_0112

5. L-threonine deaminase, mitochondrial, EC 4.3.1.19
   L-Threonine -> Ammonium + 2-Oxobutanoate  (mitochondria)
   Genes: PAS_chr1-4_0243

6. histone-lysine N-methyltransferase, nuclear, EC 2.1.1.43, 2.1.1.59, 2.1.1.60
   S-Adenosyl-L-methionine + Protein lysine -> S-Adenosyl-L-homocysteine + Protein N6-methyl-L-lysine  (cytosol)
   Genes: PAS_chr1-4_0287 or PAS_chr2-2_0494 or PAS_chr3_1133

7. histone-lysine N-methyltransferase, nuclear, EC 2.1.1.43
   S-Adenosyl-L-methionine + Protein N6-methyl-L-lysine -> S-Adenosyl-L-homocysteine + Protein N6,N6-dimethyl-L-lysine  (cytosol)
   Genes: PAS_chr2-2_0494 or PAS_chr3_1133

8. histone-lysine N-methyltransferase, nuclear, EC 2.1.1.43
   S-Adenosyl-L-methionine + Protein N6,N6-dimethyl-L-lysine -> S-Adenosyl-L-homocysteine + Protein N6,N6,N6-trimethyl-L-lysine  (cytosol)
   Genes: PAS_chr2-2_0494 or PAS_chr3_1133

9. Hydrolases, EC 3.4.-.-
   2 H2O + Protein N6,N6,N6-trimethyl-L-lysine -> N6,N6,N6-Trimethyl-L-lysine + 2 Protein  (cytosol)
   Genes: PAS_chr1-4_0187 or PAS_chr4_0874

10. trimethyllysine dioxygenase, EC 1.14.11.8
   2-Oxoglutarate + Oxygen + N6,N6,N6-Trimethyl-L-lysine -> H+ + CO2 + Succinate + 3-Hydroxy-N6,N6,N6-trimethyl-L-lysine  (cytosol)

11. glycine hydroxymethyltransferase, EC 4.1.2.-
   H+ + 3-Hydroxy-N6,N6,N6-trimethyl-L-lysine -> Glycine + 4-Trimethylammoniobutanal  (cytosol)

12. 4-trimethylaminobutyraldehyde dehydrogenase, EC 1.2.1.3
   H2O + NAD+ + 4-Trimethylammoniobutanal -> 2 H+ + NADH + 4-Trimethylammoniobutanoate  (cytosol)

13. 4-Trimethylammoniobutanoate,2-oxoglutarate:oxygen oxidoreductase (3-hydroxylating), EC 1.14.11.1
   2-Oxoglutarate + Oxygen + 4-Trimethylammoniobutanoate -> CO2 + Succinate + Carnitine  (cytosol)
   Genes: PAS_chr1-1_0127 or PAS_chr1-4_0675

14. 2-oxoadipate dehydrogenase complex, EC 1.2.4.2, 1.8.1.4, 2.3.1.61
   NAD+ + CoA + 2-Oxoadipate -> CO2 + NADH + Glutaryl-CoA  (cytosol)
   Genes: PAS_chr2-1_0089 or PAS_chr1-3_0094

15. glutaryl-CoA dehydrogenase (citosol), EC 1.3.99.7
   NAD+ + Glutaryl-CoA -> CO2 + NADH + Crotonoyl-CoA  (cytosol)

16. 3-hydroxyacyl-CoA dehydratase (3-hydroxybutanoyl-CoA), EC 4.2.1.17
   H2O + Crotonoyl-CoA -> (S)-3-Hydroxybutanoyl-CoA  (cytosol)

17. 3-hydroxyacyl-CoA dehydrogenase (acetoacetyl-CoA), EC 1.1.1.35
   NAD+ + (S)-3-Hydroxybutanoyl-CoA -> H+ + NADH + Acetoacetyl-CoA  (cytosol)

18. 2-aminoadipate transaminase, EC 2.6.1.39
   L-Glutamate + 2-Oxoadipate <-> 2-Oxoglutarate + L-2-Aminoadipate  (cytosol)
   Genes: PAS_chr1-4_0608

19. L-aminoadipate-semialdehyde dehydrogenase (NADH), EC 1.2.1.31
   H+ + ATP + NADH + L-2-Aminoadipate -> Diphosphate + NAD+ + AMP + L-2-Aminoadipate 6-semialdehyde  (cytosol)
   Genes: PAS_chr1-4_0153

20. L-aminoadipate-semialdehyde dehydrogenase (NADH), EC 1.2.1.31
   H2O + NAD+ + L-2-Aminoadipate 6-semialdehyde -> 2 H+ + NADH + L-2-Aminoadipate  (cytosol)
   Genes: PAS_chr1-4_0153

21. L-aminoadipate-semialdehyde dehydrogenase (NADPH), EC 1.2.1.31
   H+ + ATP + NADPH + L-2-Aminoadipate -> Diphosphate + AMP + NADP + L-2-Aminoadipate 6-semialdehyde  (cytosol)
   Genes: PAS_chr1-4_0153

22. saccharopine dehydrogenase (NADP, L-glutamate forming), EC 1.5.1.10
   H+ + L-Glutamate + NADPH + L-2-Aminoadipate 6-semialdehyde <-> H2O + NADP + L-Saccharopine  (cytosol)
   Genes: PAS_chr3_0528

23. saccharopine dehydrogenase (NAD, L-lysine forming), EC 1.5.1.7
   H2O + NAD+ + L-Saccharopine <-> H+ + 2-Oxoglutarate + NADH + L-Lysine  (cytosol)
   Genes: PAS_chr1-1_0447

24. 2-methylcitrate dehydratase, mitochondrial, EC 4.2.1.36
   Homocitrate <-> H2O + But-1-ene-1,2,4-tricarboxylate  (mitochondria)
   Genes: PAS_chr4_0795

25. homoacontinate hydratase, mitochondrial, EC 4.2.1.36
   H2O + But-1-ene-1,2,4-tricarboxylate <-> Homoisocitrate  (mitochondria)
   Genes: PAS_chr4_0795

26. homoisocitrate dehydrogenase, EC 1.1.1.155
   NAD+ + Homoisocitrate <-> H+ + NADH + Oxaloglutarate  (mitochondria)
   Genes: PAS_chr2-2_0168

27. non-enzymatic reaction, EC 1.1.1.286, 1.1.1.87
   H+ + Oxaloglutarate <-> CO2 + 2-Oxoadipate  (mitochondria)

28. threonine synthase, EC 4.2.3.1
   H2O + O-Phospho-L-homoserine -> Phosphate + L-Threonine  (cytosol)
   Genes: PAS_chr2-1_0269

29. Threonine aldolase, EC 4.1.2.5
   L-Threonine -> Glycine + Acetaldehyde  (cytosol)
   Genes: PAS_chr4_0112

30. L-threonine deaminase, EC 4.3.1.19
   L-Threonine -> Ammonium + 2-Oxobutanoate  (cytosol)
   Genes: PAS_chr1-4_0243 or PAS_chr2-2_0408

Subsystem: Threonine and Lysine Metabolism